One subsystem of E. coli wt5h (JBEI/jqmm), a genome-scale metabolic model of Escherichia coli str. K-12 substr. MG1655: 1 reaction.

Boundary reactions, cytosol, enters the system: D Glucose.

Subsystem: OUT